AGORA2 Klebsiella pneumoniae JH1: Fluorobenzoate degradation
Organism: Klebsiella pneumoniae JH1
5 reactions and 3 genes.
Reactions are grouped by the subsystem they have in other AGORA2 strains.

1. 3-fluorocyclohexadiene-cis,cis-1,2-diol-1-carboxylate:NAD+oxidoreductase (decarboxylating) (3FCHDCOR)
   3-Fluorocyclohexadiene-cis,cis-1,2-diol-1-carboxylate + Nicotinamide adenine dinucleotide => 3-Fluorocatechol + Carbon dioxide + Nicotinamide adenine dinucleotide - reduced  (cytoplasm)
   Genes: WP_002893888.1

2. 3-fluorocatechol:oxygen 1,2-oxidoreductase (3FCHLOR)
   3-Fluorocatechol + O2 <=> 2-Fluoro-cis,cis-muconate + 2 proton  (cytoplasm)
   Genes: JH1_RS0111580 or WP_004175986.1

3. 4-fluorocyclohexadiene-cis,cis-1,2-diol-1-carboxylate:NAD+oxidoreductase (decarboxylating) (4FCHDCOR)
   4-Fluorocyclohexadiene-cis,cis-1,2-diol-1-carboxylate + Nicotinamide adenine dinucleotide <=> 4-Fluorocatechol + Carbon dioxide + Nicotinamide adenine dinucleotide - reduced  (cytoplasm)
   Genes: WP_002893888.1

4. 4-fluorocatechol:oxygen 1,2-oxidoreductase (4FCHLOR)
   4-Fluorocatechol + O2 <=> 3-Fluoro-cis,cis-muconate + 2 proton  (cytoplasm)
   Genes: WP_004175986.1 or JH1_RS0111580

5. 5-Fluorocyclohexadiene-cis,cis-1,2-diol-1-carboxylate:NAD+oxidoreductase (decarboxylating) (5FCHDCOR)
   5-Fluorocyclohexadiene-cis,cis-1,2-diol-1-carboxylate + Nicotinamide adenine dinucleotide <=> 4-Fluorocatechol + Carbon dioxide + Nicotinamide adenine dinucleotide - reduced  (cytoplasm)
   Genes: WP_002893888.1

Genes: WP_002893888.1, JH1_RS0111580, WP_004175986.1